AGORA2 Enterococcus faecalis B2864: Aminosugar metabolism
Organism: Enterococcus faecalis B2864
12 reactions and 16 genes.

1. N-Acetylglucosamine Kinase, EC 2.7.1.59
   N-acetyl-D-glucosamine + ATP => N-acetyl-D-glucosamine 6-phosphate(2-) + ADP + H+  (cytosol)
   Rhea 17420; KEGG R01201; MetaNetX MNXR95249

2. N-Acetylglucosamine-6-Phosphate Deacetylase, EC 3.5.1.25
   N-acetyl-D-glucosamine 6-phosphate(2-) + H2O => Acetate + D-Glucosamine 6-phosphate  (cytosol)
   Genes: SOQ_RS19425 or SOQ_RS11200
   Rhea 22939; KEGG R02059; MetaNetX MNXR95528

3. Glucosamine-6-Phosphate Deaminase, EC 3.5.99.6
   D-Glucosamine 6-phosphate + H2O => D-Fructose 6-phosphate + Ammonium  (cytosol)
   Genes: SOQ_RS06405 or SOQ_RS06480
   Rhea 12175; KEGG R00765; MetaNetX MNXR99905

4. Glutamine-Fructose-6-Phosphate Transaminase, EC 2.6.1.16
   D-Fructose 6-phosphate + L-glutamine => D-Glucosamine 6-phosphate + L-glutamate  (cytosol)
   Genes: 1157392.3.2065.peg
   MetaNetX MNXR100107

5. N-acetylmannosamine 6-phosphate epimerase, EC 5.1.3.9
   N-acetyl-D-mannosamine 6-phosphate(2-) <=> N-acetyl-D-glucosamine 6-phosphate(2-)  (cytosol)
   Genes: SOQ_RS07395
   MetaNetX MNXR81674

6. UDP-N-Acetylglucosamine Diphosphorylase, EC 2.7.7.23
   N-Acetyl-D-glucosamine 1-phosphate + H+ + UTP => Diphosphate + UDP-N-acetyl-alpha-D-glucosamine(2-)  (cytosol)
   Genes: 1157392.3.101_5_4.peg
   MetaNetX MNXR105033

7. UDP-N-acetylglucosamine 2-epimerase, EC 5.1.3.14
   UDP-N-acetyl-alpha-D-glucosamine(2-) <=> UDP-N-acetyl-D-mannosamine  (cytosol)
   Genes: SOQ_RS18425
   MetaNetX MNXR55976

8. beta-1,4-N-acetylmannosaminyltransferase, EC 2.4.1.187
   UDP-N-acetyl-D-mannosamine + Undecaprenyl diphospho N-acetyl-glucosamine <=> N-Acetyl-beta-D-mannosaminyl-1,4-N-acetyl-D- glucosaminyldiphosphoundecaprenol + H+ + UDP  (cytosol)
   Genes: SOQ_RS10510
   MetaNetX MNXR71097

9. UDP-N-acetyl-D-glucosamine 2-epimerase (Hydrolysis), EC 3.2.1.183, 5.1.3.14, 5.1.3.7
   H2O + UDP-N-acetyl-alpha-D-glucosamine(2-) <=> N-acetyl-D-mannosamine + H+ + UDP  (cytosol)
   Genes: SOQ_RS18425
   KEGG R00414; MetaNetX MNXR105025

10. UDP-N-Acetylglucosamine 4-Epimerase, EC 5.1.3.7
   UDP-N-acetyl-alpha-D-glucosamine(2-) <=> UDP-N-acetyl-D-galactosamine(2-)  (cytosol)
   Genes: SOQ_RS17755 or SOQ_RS07920 or SOQ_RS10010 or SOQ_RS15275
   MetaNetX MNXR55978

11. UDP-N-acetylglucosamine 1-carboxyvinyltransferase (EC 2.5.1.7)
   Phosphoenolpyruvate + UDP-N-acetyl-alpha-D-glucosamine(2-) <=> phosphate + UDP-N-acetyl-3-O-(1-carboxyvinyl)-D-glucosamine  (cytosol)
   Genes: SOQ_RS16940 or SOQ_RS10490
   MetaNetX MNXR55980

12. UDPgalactopyranose mutase, EC 5.4.99.9
   UDP-D-galactose(2-) => UDP-D-galacto-1,4-furanose  (cytosol)
   Genes: SOQ_RS16550
   MetaNetX MNXR55999